A KEGG organism pathway
Organism: Rhizobium etli CFN 42 (Prokaryotes > Bacteria > Alphaproteobacteria > Rhizobium)
Derived from the reference map by orthology, which does not show that the pathway is active here.

Reaction sequence 1:
Step 1: L-Glutamate => N-Acetyl-L-glutamate. Acetyl-CoA + L-Glutamate <=> CoA + N-Acetyl-L-glutamate (R00259, EC 2.3.1.1). Catalysed by glutamate N-acetyltransferase / amino-acid N-acetyltransferase: argJ (RHE_CH03768).
Step 2: N-Acetyl-L-glutamate => N-Acetyl-L-glutamate 5-phosphate. ATP + N-Acetyl-L-glutamate <=> ADP + N-Acetyl-L-glutamate 5-phosphate (R02649, EC 2.7.2.8). Catalysed by acetylglutamate kinase: argB (RHE_CH00428).
Step 3: N-Acetyl-L-glutamate 5-phosphate => N-Acetyl-L-glutamate 5-semialdehyde. N-Acetyl-L-glutamate 5-semialdehyde + Orthophosphate + NADP+ <=> N-Acetyl-L-glutamate 5-phosphate + NADPH + H+ (R03443, EC 1.2.1.38). Catalysed by N-acetyl-gamma-glutamyl-phosphate reductase: argC (RHE_CH01567).
Step 4: N-Acetyl-L-glutamate 5-semialdehyde => N-Acetylornithine. N-Acetylornithine + 2-Oxoglutarate <=> N-Acetyl-L-glutamate 5-semialdehyde + L-Glutamate (R02283, EC 2.6.1.11). Catalysed by acetylornithine/N-succinyldiaminopimelate aminotransferase: argD1 (RHE_CH00516).
Step 5: N-Acetylornithine => L-Ornithine. N-Acetylornithine + H2O <=> Acetate + L-Ornithine (R00669, EC 3.5.1.16). Catalysed by acetylornithine deacetylase: argE (RHE_PF00335). Alternatively: N-Acetylornithine + L-Glutamate <=> L-Ornithine + N-Acetyl-L-glutamate (R02282, EC 2.3.1.35). Catalysed by glutamate N-acetyltransferase / amino-acid N-acetyltransferase: argJ.

Reaction sequence 2:
Step 1: Carbamoyl phosphate + L-Ornithine => L-Citrulline. Carbamoyl phosphate + L-Ornithine <=> Orthophosphate + L-Citrulline (R01398, EC 2.1.3.3). Catalysed by ornithine carbamoyltransferase: argF (RHE_CH00517).
Step 2: L-Citrulline + L-Aspartate => N-(L-Arginino)succinate. ATP + L-Citrulline + L-Aspartate <=> AMP + Diphosphate + N-(L-Arginino)succinate (R01954, EC 6.3.4.5). Catalysed by argininosuccinate synthase: argG2 (RHE_CH03924).
Step 3: N-(L-Arginino)succinate => L-Arginine + Fumarate. N-(L-Arginino)succinate <=> Fumarate + L-Arginine (R01086, EC 4.3.2.1). Catalysed by argininosuccinate lyase: argH (RHE_CH03796).

Reaction sequence 3 (genes listed for only part of it):
Step 1: Ammonia => L-Glutamine. ATP + L-Glutamate + Ammonia <=> ADP + Orthophosphate + L-Glutamine (R00253, EC 6.3.1.2). Catalysed by glutamine synthetase: glnII (RHE_CH03104), glnA3 (RHE_CH02886), glnA1 (RHE_CH00706), RHE_CH01315, glnA2 (RHE_CH02102), glnT (RHE_PE00418).
Step 2: L-Glutamine => Carbamoyl phosphate. 2 ATP + L-Glutamine + HCO3- + H2O <=> 2 ADP + Orthophosphate + L-Glutamate + Carbamoyl phosphate (R00575, EC 6.3.5.5). Catalysed by carbamoyl-phosphate synthase large subunit: carB (RHE_CH02966); carbamoyl-phosphate synthase small subunit: carA (RHE_CH02957).
Step 3: Carbamoyl phosphate => L-Citrulline. Reaction R01398 (argF), as in step 1 of reaction sequence 2.
Step 4: L-Citrulline => N-(L-Arginino)succinate. Reaction R01954 (argG2), as in step 2 of reaction sequence 2.
Step 5: N-(L-Arginino)succinate => L-Arginine. Reaction R01086 (argH), as in step 3 of reaction sequence 2.
Step 6: L-Arginine => CO2 + Ammonia. Reaction R13308. No gene is listed for this step.

Further reactions:
N-Acetyl-L-citrulline => L-Citrulline. N-Acetyl-L-citrulline + H2O <=> Acetate + L-Citrulline (R09107, EC 3.5.1.16). Catalysed by acetylornithine deacetylase: argE.
L-Arginine => L-Ornithine + Urea. L-Arginine + H2O <=> L-Ornithine + Urea (R00551, EC 3.5.3.1). Catalysed by arginase: argI (RHE_CH03851).
L-Glutamate <=> Ammonia. L-Glutamate + NAD+ + H2O <=> 2-Oxoglutarate + Ammonia + NADH + H+ (R00243, EC 1.4.1.2). Catalysed by glutamate dehydrogenase: RHE_CH04105.
L-Glutamine => Ammonia. L-Glutamine + H2O <=> L-Glutamate + Ammonia (R00256, EC 3.5.1.2, 6.3.5.5). Catalysed by glutaminase: glsA (RHE_CH02311); carbamoyl-phosphate synthase large subunit: carB; carbamoyl-phosphate synthase small subunit: carA; phosphoribosylformylglycinamidine synthase subunit PurQ / glutaminase: purQ (RHE_CH02281).
Urea <=> Urea-1-carboxylate. ATP + Urea + HCO3- <=> ADP + Orthophosphate + Urea-1-carboxylate (R00774, EC 6.3.4.6). Catalysed by urea/guanidine carboxylase: RHE_PE00118.
Urea-1-carboxylate => CO2. Urea-1-carboxylate + H2O <=> 2 CO2 + 2 Ammonia (R00005, EC 3.5.1.54). Catalysed by allophanate hydrolase: RHE_PC00188, RHE_PE00117.
Urea => Ammonia + HCO3-. Urea + 2 H2O <=> HCO3- + 2 Ammonia (R13420, EC 3.5.1.5). Catalysed by urease subunit alpha: ureC (RHE_CH03305); urease subunit beta: ureB (RHE_CH03308); urease subunit gamma: ureA (RHE_CH03310).
2-Oxoglutarate => L-Glutamate. L-Aspartate + 2-Oxoglutarate <=> Oxaloacetate + L-Glutamate (R00355, EC 2.6.1.1). Catalysed by aspartate aminotransferase: aatAch (RHE_CH02998), aatAc (RHE_PC00186).

The pathway described above: Arginine biosynthesis - Rhizobium etli CFN 42
KEGG pathway ret00220
Class: Metabolism > Amino acid metabolism

Modules complete in this genome:
Ornithine biosynthesis, glutamate => ornithine (M00028)
Arginine biosynthesis, ornithine => arginine (M00844)
